Model Exported from COBRA Toolbox (hongzhonglu/yeast_GEM_multi_omics_analysis): Vitamin b6 metabolism
Organism: Saccharomyces cerevisiae S288C
6 reactions and 2 genes.

1. 4-hydroxy-L-threonine synthase (r_0069)
   4-(phosphonooxy)-L-threonine + H2O → 4-hydroxy-L-threonine + phosphate  (cytoplasm)
   Genes: THR4

2. pyridoxamine 5'-phosphate oxidase (r_0954)
   H2O + oxygen + pyridoxamine 5'-phosphate → ammonium + hydrogen peroxide + pyridoxal 5'-phosphate  (cytoplasm)
   Genes: PDX3

3. pyridoxine 5'-phosphate oxidase (r_0955)
   oxygen + pyridoxine 5'-phosphate → hydrogen peroxide + pyridoxal 5'-phosphate  (cytoplasm)
   Genes: PDX3
   Note: rxnDirection curated (PR #227)

4. pyridoxine oxidase (r_0956)
   oxygen + pyridoxine → hydrogen peroxide + pyridoxal  (cytoplasm)
   Genes: PDX3

5. pyridoxal oxidase (r_0953)
   ammonium + 2 H2O + 0.5 oxygen + pyridoxal → 2 hydrogen peroxide + pyridoxamine  (cytoplasm)
   Genes: PDX3

6. pyridoxamine phosphatase (r_2027)
   H2O + pyridoxamine 5'-phosphate → phosphate + pyridoxamine  (cytoplasm)